23974 (SBRG/Pseudomonas_putida_GEMs): Glycine and Serine Metabolism
Organism: an organism or community that the file does not name
9 reactions and 17 genes.
The model file names no subsystems; reactions are grouped by the subsystem or pathway that their identifiers have in BiGG, VMH, KEGG or MetaCyc, so a group may be only a fragment of its pathway.

reaction | equation | compartment | EC | gene rule | PMID
PGCD: phosphoglycerate dehydrogenase | 3-Phospho-D-glycerate + NAD+ → 3-Phosphohydroxypyruvate + H+ + NADH | cytosol | 1.1.1.95 | PP_5155 | -
PSERT: phosphoserine transaminase | 3-Phosphohydroxypyruvate + L-Glutamate → 2-Oxoglutarate + O-Phospho-L-serine | cytosol | 2.6.1.52 | PP_1768 | -
PSP_L: phosphoserine phosphatase L serine | H2O + O-Phospho-L-serine → Phosphate + L-Serine | cytosol | 3.1.3.3 | PP_4909 | -
GHMT2r: glycine hydroxymethyltransferase | L-Serine + 5,6,7,8-Tetrahydrofolate → Glycine + H2O + 5,10-Methylenetetrahydrofolate | cytosol | 2.1.2.1 | PP_0671 or PP_0322 | -
LSERDHr: L serine dehydrogenase | NADP+ + L-Serine ⇌ 2-Aminomalonate semialdehyde + H+ + NADPH | cytosol | 1.1.1.276 | PP_4862 or 12633_02287 | -
SERD_L: L serine deaminase | L-Serine → Ammonium + Pyruvate | cytosol | 4.3.1.17 | PP_3144 or PP_0297 or PP_0987 | -
SARCOX: sarcosine oxidase | H2O + O2 + Sarcosine → Formaldehyde + Glycine + Hydrogen peroxide | cytosol | 1.5.3.1 | (PP_0323 and PP_0324 and PP_0325 and PP_0326) or 12633_05072 | -
SHGO: S-2-hydroxyglutarate oxidase | (S)-2-Hydroxyglutarate + O2 → 2-Oxoglutarate + Hydrogen peroxide | cytosol | - | PP_2910 | -
SERD_D: D-serine deaminase | D-Serine → Ammonium + Pyruvate | cytosol | 4.3.1.18 | 12633_02205 | -

Genes: PP_0671, PP_0322, PP_4862, 12633_02287, PP_5155, PP_1768, PP_4909, PP_0323, PP_0324, PP_0325, PP_0326, 12633_05072, PP_3144, PP_0297, PP_0987, PP_2910, 12633_02205